One subsystem of KBase model GCF_000517565.1, a genome-scale metabolic model of Desulfurella acetivorans A63: 11 reactions and 10 genes.
The model file names no subsystems; reactions are grouped by the subsystem or pathway that their identifiers have in BiGG, VMH, KEGG or MetaCyc, so a group may be only a fragment of its pathway.

- 2-Oxoglutarate + L-histidinol-phosphate ⇌ L-Glutamate + imidazole acetol-phosphate in the cytosol. 5-Amino-2-oxopentanoate:2-oxoglutarate aminotransferase (EC 2.6.1.9), encoded by DESACE_RS02460.
- ATP + PRPP → PPi + H+ + Phosphoribosyl-ATP in the cytosol. 1-(5-phospho-D-ribosyl)-ATP:diphosphate phospho-alpha-D-ribosyl-transferase (EC 2.4.2.17), encoded by DESACE_RS00390.
- H2O + Phosphoribosyl-ATP → PPi + 2 H+ + Phosphoribosyl-AMP in the cytosol. Phosphoribosyl-ATP pyrophosphohydrolase (EC 3.6.1.31), encoded by DESACE_RS07125.
- H2O + Phosphoribosyl-AMP ⇌ phosphoribosylformiminoaicar-phosphate in the cytosol. 1-(5-phospho-D-ribosyl)-AMP 1,6-hydrolase (EC 3.5.4.19), encoded by DESACE_RS07125.
- H+ + phosphoribosylformiminoaicar-phosphate ⇌ phosphoribulosylformimino-AICAR-phosphate in the cytosol. N-(5'-Phospho-D-ribosylformimino)-5-amino-1- (5''-phospho-D-ribosyl)-4-imidazolecarboxamide ketol-isomerase (EC 5.3.1.16), encoded by DESACE_RS02900.
- L-Glutamine + phosphoribulosylformimino-AICAR-phosphate → L-Glutamate + 2 H+ + D-erythro-imidazol-glycerol-phosphate + AICAR in the cytosol. Imidazole-glycerol-3-phosphate synthase (EC 2.4.2.-, 4.1.3.-, 4.3.2.10), encoded by DESACE_RS02905 and DESACE_RS02890.
- D-erythro-imidazol-glycerol-phosphate → H2O + imidazole acetol-phosphate in the cytosol. D-erythro-1-(Imidazol-4-yl)glycerol 3-phosphate hydro-lyase (EC 4.2.1.19), encoded by DESACE_RS08380.
- H2O + NAD + Imidazole acetaldehyde → NADH + 2 H+ + 4-Imidazoleacetate in the cytosol. Imidazole acetaldehyde:NAD+ oxidoreductase (EC 1.2.1.3), encoded by DESACE_RS06130 and DESACE_RS08825.
- H2O + L-histidinol-phosphate → Phosphate + L-Histidinol in the cytosol. L-Histidinol-phosphate phosphohydrolase (EC 3.1.3.15), no gene assigned.
- NAD + L-Histidinol ⇌ NADH + H+ + L-Histidinal in the cytosol. L-Histidinol:NAD+ oxidoreductase (EC 1.1.1.23), encoded by DESACE_RS03485.
- H2O + NAD + L-Histidinal → NADH + 2 H+ + L-Histidine in the cytosol. L-Histidinal:NAD+ oxidoreductase (EC 1.1.1.23), encoded by DESACE_RS03485.

Genes: DESACE_RS02460, DESACE_RS00390, DESACE_RS03485, DESACE_RS07125, DESACE_RS02900, DESACE_RS02905, DESACE_RS02890, DESACE_RS06130, DESACE_RS08825, DESACE_RS08380

Subsystem: Histidine metabolism